# Porphyrin metabolism - Thermococcus sp. 5-4
KEGG pathway thh00860
Organism: Thermococcus sp. 5-4 (Prokaryotes > Archaea > Methanobacteriota > Thermococcus)
The steps and any description are KEGG's general ones. This genome's genes are matched to them by orthology.
Class: Metabolism > Metabolism of cofactors and vitamins

[Reactions]
L-Glutamate => L-Glutamyl-tRNA(Glu). tRNA(Glu) + L-Glutamate + ATP <=> L-Glutamyl-tRNA(Glu) + Diphosphate + AMP (R05578, EC 6.1.1.17). Catalysed by glutamyl-tRNA synthetase: CDI07_02080.
Cob(II)yrinate a,c diamide => Adenosyl cobyrinate a,c diamide. 2 ATP + 2 Cob(II)yrinate a,c diamide + [Reduced NADPH---hemoprotein reductase] <=> 2 Triphosphate + 2 Adenosyl cobyrinate a,c diamide + [Oxidized NADPH---hemoprotein reductase] (R12184, EC 2.5.1.17). Catalysed by cob(I)alamin adenosyltransferase: CDI07_03830; cob(I)alamin adenosyltransferase: cobO (CDI07_08520).
Adenosyl cobyrinate hexaamide => Adenosyl cobinamide. ATP + Adenosyl cobyrinate hexaamide + (R)-1-Aminopropan-2-ol <=> ADP + Orthophosphate + Adenosyl cobinamide (R07302, EC 6.3.1.10). Catalysed by adenosylcobinamide-phosphate synthase: CDI07_04065.
Adenosyl cobyrinate hexaamide => Adenosyl cobinamide phosphate. Adenosyl cobyrinate hexaamide + D-1-Aminopropan-2-ol O-phosphate + ATP <=> Adenosyl cobinamide phosphate + ADP + Orthophosphate (R06529, EC 6.3.1.10). Catalysed by adenosylcobinamide-phosphate synthase: CDI07_04065.
Adenosyl cobinamide phosphate => Adenosine-GDP-cobinamide. Adenosyl cobinamide phosphate + GTP <=> Adenosine-GDP-cobinamide + Diphosphate (R05222, EC 2.7.7.62). Catalysed by adenosylcobinamide-phosphate guanylyltransferase: CDI07_04090.
Adenosine-GDP-cobinamide + alpha-Ribazole => Cobamide coenzyme. Cobamide coenzyme + GMP <=> Adenosine-GDP-cobinamide + alpha-Ribazole (R05223, EC 2.7.8.26). Catalysed by adenosylcobinamide-GDP ribazoletransferase: CDI07_04085.
Cob(I)yrinate a,c diamide => Adenosyl cobyrinate a,c diamide. Cob(I)yrinate a,c diamide + ATP <=> Adenosyl cobyrinate a,c diamide + Triphosphate (R05220, EC 2.5.1.17). Catalysed by cob(I)alamin adenosyltransferase: CDI07_03830; cob(I)alamin adenosyltransferase: cobO.
Adenosyl cobinamide => Adenosyl cobyrinate hexaamide. Adenosyl cobyrinate hexaamide + (R)-1-Aminopropan-2-ol <=> Adenosyl cobinamide + H2O (R05226, EC 3.5.1.90). Catalysed by adenosylcobinamide hydrolase: CDI07_04105.
Cob(I)alamin => Cobamide coenzyme. ATP + Cob(I)alamin <=> Triphosphate + Cobamide coenzyme (R01492, EC 2.5.1.17). Catalysed by cob(I)alamin adenosyltransferase: CDI07_03830; cob(I)alamin adenosyltransferase: cobO.
Cobinamide => Adenosyl cobinamide. ATP + Cobinamide <=> Triphosphate + Adenosyl cobinamide (R07268, EC 2.5.1.17). Catalysed by cob(I)alamin adenosyltransferase: CDI07_03830; cob(I)alamin adenosyltransferase: cobO.
